412419.20 (emmamglass/PATHGENN): Reactions with no subsystem
Organism: Borrelia duttonii Ly
21 reactions and 28 genes.
Identifiers like psf:PSE_3210 are KEGG genes, often of other species, which seem to stand in for this genome's matching genes.

- Base Q + tRNA guanine ⇌ tRNA queuine + Guanine in the cytosol. tRNA-guanine:queuine tRNA-ribosyltransferase (EC 2.4.2.29), encoded by psf:PSE_3210 or bdu:BDU_817.
- 6-O-phosphonato-alpha-D-glucopyranose + NADP ⇌ NADPH + H+ + 6-phospho-D-glucono-1-5-lactone in the cytosol. Glucose 6-Phosphate Dehydrogenase (G6P-A) (EC 1.1.1.49), encoded by bdu:BDU_640.
- Adenylylselenate + ATP ⇌ 3'-Phosphoadenylylselenate + ADP + H+ in the cytosol. ATP:adenylylsulfate 3'-phosphotransferase (EC 2.7.1.25), encoded by aar:Acear_2132 or ahu:A6A40_03165 or aol:S58_11700 or rpd:RPD_1153.
- Monocarboxylic acid amide + H2O ⇌ Carboxylic acid + NH3 in the cytosol. Monocarboxylic acid amide amidohydrolase (EC 3.5.1.4), encoded by lagg:B0E33_10030.
- N-Acetylmuramoyl-Ala + H2O ⇌ N-Acetyl-D-muramoate + L-Alanine in the cytosol. N-Acetylmuramoyl-Ala amidohydrolase (EC 3.5.1.28), encoded by bdu:BDU_669 or bane:N187_03080 or elm:ELI_3850.
- Adenosine 3-5-bisphosphate + H2O → Phosphate + AMP in the cytosol. 3'(2'),5'-BISPHOSPHATE-NUCLEOTIDASE-RXN (EC 3.1.3.7), encoded by dal:Dalk_2742 or kst:KSMBR1_2007 or bdu:BDU_622.
- 2 GTP ⇌ 2 PPi + 2 H+ + cdiGMP in the cytosol. Pled (EC 2.7.7.65), encoded by ade:Adeh_1368 or hahe:ENC22_03535 or acp:A2cp1_2585.
- cdiGMP + H2O ⇌ 5'-Phosphoguanylyl(3'->5')guanosine + H+ in the cytosol. Phosphodiesterase (Misleading) (EC 3.1.4.52), encoded by kna:B0W47_00965 or mad:HP15_p187g91 or psm:PSM_A1198 or salh:HMF8227_02526.
- tRNA uridine + C15812 + ATP ⇌ tRNA containing s2U + C15811 + PPi + AMP in the cytosol. [enzyme]-S-sulfanylcysteine:tRNA-uridine sulfurtransferase(ATP-hydrolysing) (EC 2.8.1.4), encoded by bdu:BDU_685.
- ATP + N-Acetyl-beta-D-glucosamine ⇌ 2-acetamido-2-deoxy-1-O-phosphonato-alpha-D-glucopyranose + ADP + H+ in the cytosol. ATP:N-acetyl-D-glucosamine 1-phosphotransferase (EC 2.7.1.162), encoded by rva:Rvan_3095.
- Cobalt-precorrin 6B + 2 S-Adenosyl-L-methionine ⇌ Cobalt-precorrin 8 + CO2 + 2 S-Adenosyl-homocysteine + H+ in the cytosol. precorrin-6Y C5,15-methyltransferase (decarboxylating) (EC 2.1.1.132), encoded by mig:Metig_1024.
- tRNA containing 5-aminomethyl-2-thiouridine + S-Adenosyl-L-methionine ⇌ tRNA containing 5-methylaminomethyl-2-thiouridylate + S-Adenosyl-homocysteine + H+ in the cytosol. S-adenosyl-L-methionine:tRNA 5-methylaminomethyl-2-thiouridinemethyltransferase (EC 2.1.1.61), encoded by mme:Marme_3004.
- tRNA containing cnm5s2U + O2 + H2O ⇌ H2O2 + Glyoxalate + tRNA containing 5-aminomethyl-2-thiouridine in the cytosol. tRNA containing 5-carboxymethylaminomethyl-2-thiouridine:oxygenoxidoreductase (EC 1.5.3.-), encoded by mme:Marme_3004.
- H2O + 1,3-Bisphospho-D-glycerate → Phosphate + H+ + 3-Phosphoglycerate in the cytosol. Acylphosphatase (EC 3.6.1.7), encoded by bdu:BDU_13012.
- tRNA with a 3' cytidine + CTP ⇌ tRNA with a 3' CC + PPi + H+ in the cytosol. CTP:tRNA cytidylyltransferase (EC 2.7.7.72), encoded by bdu:BDU_708.
- tRNA with a 3' CC + ATP ⇌ tRNA with a 3' CCA end + PPi + H+ in the cytosol. ATP:tRNA adenylyltransferase (EC 2.7.7.72), encoded by bdu:BDU_708.
- H2O + ATP + Selenomethionine ⇌ Se-Adenosylselenomethionine + Phosphate + PPi + H+ in the cytosol. Atp:L-Selenomethione S-Adenosyltransferase (EC 2.5.1.6), encoded by bdu:BDU_371.
- 0.4 Protein biosynthesis + 0.15 RNA transcription + 0.05 DNA replication + 0.05 Lipid + 0.2 Cofactor Pool + 20 H2O + 20 ATP → Biomass + 20 ADP + 20 Phosphate in the cytosol. Biomass Reaction, no gene assigned.
- 4 Mn2+ + 4 H2O + 2 O2 → 8 H+ + 4 Manganese(IV) oxide in the cytosol. rxn46745_c (EC 1.16.3.3), no gene assigned.
- H2O + NAD + L-Aspartate → NADH + NH3 + Oxaloacetate + H+ in the cytosol. L-aspartate:NAD+ oxidoreductase (deaminating) (EC 1.4.1.21), no gene assigned.
- 2 H2O + Pyruvate + Oxaloacetate + H+ → Pimelate + 3 O2 in the cytosol. Lumped reaction for synthesis of pime, no gene assigned.

Genes: psf:PSE_3210, bdu:BDU_817, bdu:BDU_640, aar:Acear_2132, ahu:A6A40_03165, aol:S58_11700, rpd:RPD_1153, lagg:B0E33_10030, kna:B0W47_00965, mad:HP15_p187g91, psm:PSM_A1198, salh:HMF8227_02526, bdu:BDU_669, bane:N187_03080, elm:ELI_3850, dal:Dalk_2742, kst:KSMBR1_2007, bdu:BDU_622, ade:Adeh_1368, hahe:ENC22_03535, acp:A2cp1_2585, bdu:BDU_685, rva:Rvan_3095, mig:Metig_1024, mme:Marme_3004, bdu:BDU_13012, bdu:BDU_708, bdu:BDU_371